Pathway: Biosynthesis of secondary metabolites - Enterobacter hormaechei subsp. xiangfangensis 34399 (part 1 of 3)
KEGG pathway eclx01110
Organism: Enterobacter hormaechei subsp. xiangfangensis 34399 (Prokaryotes > Bacteria > Enterobacteria > Enterobacter)
Derived from the reference map by orthology, which does not show that the pathway is active here.
Class: Pathway map

Heme biosynthesis, plants and bacteria, glutamate => heme (module M00121, complete in this genome):
Step 1: L-Glutamate <=> L-Glutamyl-tRNA(Glu). tRNA(Glu) + L-Glutamate + ATP <=> L-Glutamyl-tRNA(Glu) + Diphosphate + AMP (R05578, EC 6.1.1.17). Catalysed by glutamyl-tRNA synthetase: gltX (LI66_15730).
Step 2: L-Glutamyl-tRNA(Glu) <=> (S)-4-Amino-5-oxopentanoate. L-Glutamyl-tRNA(Glu) + NADPH + H+ <=> (S)-4-Amino-5-oxopentanoate + tRNA(Glu) + NADP+ (R04109, EC 1.2.1.70). Catalysed by glutamyl-tRNA reductase: hemA (LI66_12570).
Step 3: (S)-4-Amino-5-oxopentanoate <=> 5-Aminolevulinate. 5-Aminolevulinate <=> (S)-4-Amino-5-oxopentanoate (R02272, EC 5.4.3.8). Catalysed by glutamate-1-semialdehyde 2,1-aminomutase: LI66_04005.
Step 4: 5-Aminolevulinate <=> Porphobilinogen. 2 5-Aminolevulinate <=> Porphobilinogen + 2 H2O (R00036, EC 4.2.1.24). Catalysed by porphobilinogen synthase: LI66_04535.
Step 5: Porphobilinogen <=> Hydroxymethylbilane. 4 Porphobilinogen + H2O <=> Hydroxymethylbilane + 4 Ammonia (R00084, EC 2.5.1.61). Catalysed by hydroxymethylbilane synthase: hemC (LI66_00920).
Step 6: Hydroxymethylbilane <=> Uroporphyrinogen III. Hydroxymethylbilane <=> Uroporphyrinogen III + H2O (R03165, EC 4.2.1.75). Catalysed by uroporphyrinogen-III synthase: hemD (LI66_00915).
Step 7: Uroporphyrinogen III <=> Coproporphyrinogen III. Uroporphyrinogen III <=> Coproporphyrinogen III + 4 CO2 (R03197, EC 4.1.1.37). Catalysed by uroporphyrinogen decarboxylase: hemE (LI66_01335).
Step 8: Coproporphyrinogen III <=> Protoporphyrinogen IX. Coproporphyrinogen III + Oxygen <=> Protoporphyrinogen IX + 2 CO2 + 2 H2O (R03220, EC 1.3.3.3). Catalysed by coproporphyrinogen III oxidase: LI66_15870. Alternatively: Coproporphyrinogen III + 2 S-Adenosyl-L-methionine <=> Protoporphyrinogen IX + 2 CO2 + 2 L-Methionine + 2 5'-Deoxyadenosine (R06895, EC 1.3.98.3). Catalysed by oxygen-independent coproporphyrinogen III oxidase: LI66_22570.
Step 9: Protoporphyrinogen IX <=> Protoporphyrin. Protoporphyrinogen IX + 3 Quinone <=> Protoporphyrin + 3 Hydroquinone (R09489, EC 1.3.5.3). Catalysed by menaquinone-dependent protoporphyrinogen oxidase: hemG (LI66_21780).
Step 10: Protoporphyrin <=> Heme. Protoporphyrin + Fe2+ <=> Heme + 2 H+ (R00310, EC 4.98.1.1). Catalysed by protoporphyrin/coproporphyrin ferrochelatase: LI66_05165.

Valine/isoleucine biosynthesis, pyruvate => valine / 2-oxobutanoate => isoleucine (module M00019, complete in this genome):
Step 1: Pyruvate <=> (S)-2-Acetolactate. (S)-2-Acetolactate + CO2 <=> 2 Pyruvate (R00226, EC 2.2.1.6). Catalysed by acetolactate synthase I/II/III large subunit: LI66_00165, LI66_03620, LI66_05530, LI66_18635, LI66_22060; acetolactate synthase I/III small subunit: LI66_00170, ilvH (LI66_03625); acetolactate synthase II small subunit: ilvM (LI66_22055).
Step 2: (S)-2-Acetolactate <=> 3-Hydroxy-3-methyl-2-oxobutanoic acid (R05071, EC 1.1.1.86). Catalysed by ketol-acid reductoisomerase: LI66_22030.
Step 3: 3-Hydroxy-3-methyl-2-oxobutanoic acid <=> (R)-2,3-Dihydroxy-3-methylbutanoate. (R)-2,3-Dihydroxy-3-methylbutanoate + NADP+ <=> 3-Hydroxy-3-methyl-2-oxobutanoic acid + NADPH + H+ (R04440, EC 1.1.1.86). Catalysed by ketol-acid reductoisomerase: LI66_22030.
  Alternative to steps 2-3: (S)-2-Acetolactate => (R)-2,3-Dihydroxy-3-methylbutanoate. (R)-2,3-Dihydroxy-3-methylbutanoate + NADP+ <=> (S)-2-Acetolactate + NADPH + H+ (R04439, EC 1.1.1.86). Catalysed by ketol-acid reductoisomerase: LI66_22030.
Step 4: (R)-2,3-Dihydroxy-3-methylbutanoate <=> 3-Methyl-2-oxobutanoic acid. (R)-2,3-Dihydroxy-3-methylbutanoate <=> 3-Methyl-2-oxobutanoic acid + H2O (R04441, EC 4.2.1.9). Catalysed by dihydroxy-acid dehydratase: LI66_22045.
Step 5: 3-Methyl-2-oxobutanoic acid <=> L-Valine. L-Valine + 2-Oxoglutarate <=> 3-Methyl-2-oxobutanoic acid + L-Glutamate (R01214, EC 2.6.1.42). Catalysed by branched-chain amino acid aminotransferase: LI66_22050.
Step 6: New starting compound: 2-Oxobutanoate <=> (S)-2-Aceto-2-hydroxybutanoate. Pyruvate + 2-Oxobutanoate <=> (S)-2-Aceto-2-hydroxybutanoate + CO2 (R08648, EC 2.2.1.6). Catalysed by acetolactate synthase I/II/III large subunit: LI66_00165, LI66_03620, LI66_05530, LI66_18635, LI66_22060; acetolactate synthase I/III small subunit: LI66_00170, ilvH; acetolactate synthase II small subunit: ilvM.
Step 7: (S)-2-Aceto-2-hydroxybutanoate <=> (R)-3-Hydroxy-3-methyl-2-oxopentanoate (R05069, EC 1.1.1.86). Catalysed by ketol-acid reductoisomerase: LI66_22030.
Step 8: (R)-3-Hydroxy-3-methyl-2-oxopentanoate <=> (R)-2,3-Dihydroxy-3-methylpentanoate. (R)-2,3-Dihydroxy-3-methylpentanoate + NADP+ <=> (R)-3-Hydroxy-3-methyl-2-oxopentanoate + NADPH + H+ (R05068, EC 1.1.1.86). Catalysed by ketol-acid reductoisomerase: LI66_22030.
Step 9: (R)-2,3-Dihydroxy-3-methylpentanoate <=> (S)-3-Methyl-2-oxopentanoic acid. (R)-2,3-Dihydroxy-3-methylpentanoate <=> (S)-3-Methyl-2-oxopentanoic acid + H2O (R05070, EC 4.2.1.9). Catalysed by dihydroxy-acid dehydratase: LI66_22045.
Step 10: (S)-3-Methyl-2-oxopentanoic acid <=> L-Isoleucine. L-Isoleucine + 2-Oxoglutarate <=> (S)-3-Methyl-2-oxopentanoic acid + L-Glutamate (R02199, EC 2.6.1.42). Catalysed by branched-chain amino acid aminotransferase: LI66_22050.

Histidine biosynthesis, PRPP => histidine (module M00026, complete in this genome):
Step 1: 5-Phospho-alpha-D-ribose 1-diphosphate <=> 1-(5-Phospho-D-ribosyl)-ATP. 1-(5-Phospho-D-ribosyl)-ATP + Diphosphate <=> ATP + 5-Phospho-alpha-D-ribose 1-diphosphate (R01071, EC 2.4.2.17). Catalysed by ATP phosphoribosyltransferase: hisG (LI66_14405).
Step 2: 1-(5-Phospho-D-ribosyl)-ATP <=> Phosphoribosyl-AMP. 1-(5-Phospho-D-ribosyl)-ATP + H2O <=> Phosphoribosyl-AMP + Diphosphate (R04035, EC 3.6.1.31). Catalysed by phosphoribosyl-AMP cyclohydrolase / phosphoribosyl-ATP pyrophosphohydrolase: LI66_14440.
Step 3: Phosphoribosyl-AMP <=> 5-(5-Phospho-D-ribosylaminoformimino)-1-(5-phosphoribosyl)-imidazole-4-carboxamide. Phosphoribosyl-AMP + H2O <=> 5-(5-Phospho-D-ribosylaminoformimino)-1-(5-phosphoribosyl)-imidazole-4-carboxamide (R04037, EC 3.5.4.19). Catalysed by phosphoribosyl-AMP cyclohydrolase / phosphoribosyl-ATP pyrophosphohydrolase: LI66_14440.
Step 4: 5-(5-Phospho-D-ribosylaminoformimino)-1-(5-phosphoribosyl)-imidazole-4-carboxamide <=> N-(5'-Phospho-D-1'-ribulosylformimino)-5-amino-1-(5''-phospho-D-ribosyl)-4-imidazolecarboxamide (R04640, EC 5.3.1.16). Catalysed by phosphoribosylformimino-5-aminoimidazole carboxamide ribotide isomerase: LI66_14430.
Step 5: N-(5'-Phospho-D-1'-ribulosylformimino)-5-amino-1-(5''-phospho-D-ribosyl)-4-imidazolecarboxamide <=> D-erythro-1-(Imidazol-4-yl)glycerol 3-phosphate. N-(5'-Phospho-D-1'-ribulosylformimino)-5-amino-1-(5''-phospho-D-ribosyl)-4-imidazolecarboxamide + L-Glutamine <=> D-erythro-1-(Imidazol-4-yl)glycerol 3-phosphate + 1-(5'-Phosphoribosyl)-5-amino-4-imidazolecarboxamide + L-Glutamate (R04558, EC 4.3.2.10). Catalysed by imidazole glycerol-phosphate synthase subunit HisF: LI66_14435; imidazole glycerol-phosphate synthase subunit HisH: hisH (LI66_14425).
Step 6: D-erythro-1-(Imidazol-4-yl)glycerol 3-phosphate <=> 3-(Imidazol-4-yl)-2-oxopropyl phosphate. D-erythro-1-(Imidazol-4-yl)glycerol 3-phosphate <=> 3-(Imidazol-4-yl)-2-oxopropyl phosphate + H2O (R03457, EC 4.2.1.19). Catalysed by imidazoleglycerol-phosphate dehydratase / histidinol-phosphatase: LI66_14420.
Step 7: 3-(Imidazol-4-yl)-2-oxopropyl phosphate <=> L-Histidinol phosphate. L-Histidinol phosphate + 2-Oxoglutarate <=> 3-(Imidazol-4-yl)-2-oxopropyl phosphate + L-Glutamate (R03243, EC 2.6.1.9). Catalysed by histidinol-phosphate aminotransferase: LI66_14415.
Step 8: L-Histidinol phosphate <=> L-Histidinol. L-Histidinol phosphate + H2O <=> L-Histidinol + Orthophosphate (R03013, EC 3.1.3.15). Catalysed by imidazoleglycerol-phosphate dehydratase / histidinol-phosphatase: LI66_14420.
Step 9: L-Histidinol <=> L-Histidinal. L-Histidinol + NAD+ <=> L-Histidinal + NADH + H+ (R03012, EC 1.1.1.23). Catalysed by histidinol dehydrogenase: hisD (LI66_14410).
Step 10: L-Histidinal <=> L-Histidine. L-Histidinal + H2O + NAD+ <=> L-Histidine + NADH + H+ (R01163, EC 1.1.1.23). Catalysed by histidinol dehydrogenase: hisD.

Riboflavin biosynthesis, plants and bacteria, GTP => riboflavin/FMN/FAD (module M00125, complete in this genome):
Step 1: GTP <=> 2,5-Diamino-6-(5-phospho-D-ribosylamino)pyrimidin-4(3H)-one. GTP + 4 H2O <=> Formate + 2,5-Diamino-6-(5-phospho-D-ribosylamino)pyrimidin-4(3H)-one + 2 Orthophosphate (R00425, EC 3.5.4.25). Catalysed by GTP cyclohydrolase II: ribA (LI66_12190).
Step 2: 2,5-Diamino-6-(5-phospho-D-ribosylamino)pyrimidin-4(3H)-one <=> 5-Amino-6-(5'-phosphoribosylamino)uracil. 2,5-Diamino-6-(5-phospho-D-ribosylamino)pyrimidin-4(3H)-one + H2O <=> 5-Amino-6-(5'-phosphoribosylamino)uracil + Ammonia (R03459, EC 3.5.4.26). Catalysed by diaminohydroxyphosphoribosylaminopyrimidine deaminase / 5-amino-6-(5-phosphoribosylamino)uracil reductase: ribD (LI66_04755).
Step 3: 5-Amino-6-(5'-phosphoribosylamino)uracil <=> 5-Amino-6-(5'-phospho-D-ribitylamino)uracil. 5-Amino-6-(5'-phospho-D-ribitylamino)uracil + NADP+ <=> 5-Amino-6-(5'-phosphoribosylamino)uracil + NADPH + H+ (R03458, EC 1.1.1.193). Catalysed by diaminohydroxyphosphoribosylaminopyrimidine deaminase / 5-amino-6-(5-phosphoribosylamino)uracil reductase: ribD.
Step 4: 5-Amino-6-(5'-phospho-D-ribitylamino)uracil <=> 5-Amino-6-(1-D-ribitylamino)uracil. 5-Amino-6-(5'-phospho-D-ribitylamino)uracil + H2O <=> 5-Amino-6-(1-D-ribitylamino)uracil + Orthophosphate (R07280, EC 3.1.3.104). Catalysed by FMN hydrolase / 5-amino-6-(5-phospho-D-ribitylamino)uracil phosphatase: LI66_07090; FMN hydrolase / 5-amino-6-(5-phospho-D-ribitylamino)uracil phosphatase: LI66_00955.
Step 5: New starting compound: D-Ribulose 5-phosphate <=> L-3,4-Dihydroxybutan-2-one 4-phosphate. D-Ribulose 5-phosphate <=> L-3,4-Dihydroxybutan-2-one 4-phosphate + Formate (R07281, EC 4.1.99.12). Catalysed by 3,4-dihydroxy 2-butanone 4-phosphate synthase: ribB (LI66_19340).
Step 6: 5-Amino-6-(1-D-ribitylamino)uracil + L-3,4-Dihydroxybutan-2-one 4-phosphate <=> 6,7-Dimethyl-8-(D-ribityl)lumazine. 5-Amino-6-(1-D-ribitylamino)uracil + L-3,4-Dihydroxybutan-2-one 4-phosphate <=> 6,7-Dimethyl-8-(D-ribityl)lumazine + 2 H2O + Orthophosphate (R04457, EC 2.5.1.78). Catalysed by 6,7-dimethyl-8-ribityllumazine synthase: ribH (LI66_04760).
Step 7: 6,7-Dimethyl-8-(D-ribityl)lumazine <=> Riboflavin. 2 6,7-Dimethyl-8-(D-ribityl)lumazine <=> Riboflavin + 5-Amino-6-(1-D-ribitylamino)uracil (R00066, EC 2.5.1.9). Catalysed by riboflavin synthase: LI66_09525.
Step 8: Riboflavin <=> FMN. ATP + Riboflavin <=> ADP + FMN (R00549, EC 2.7.1.26). Catalysed by riboflavin kinase / FMN adenylyltransferase: LI66_03425.
Step 9: FMN <=> FAD. ATP + FMN <=> Diphosphate + FAD (R00161, EC 2.7.7.2). Catalysed by riboflavin kinase / FMN adenylyltransferase: LI66_03425.

Menaquinone biosynthesis, chorismate (+ polyprenyl-PP) => menaquinol (module M00116, complete in this genome):
Step 1: Chorismate <=> Isochorismate (R01717, EC 5.4.4.2). Catalysed by isochorismate synthase: LI66_05670; menaquinone-specific isochorismate synthase: LI66_15270.
Step 2: Isochorismate <=> 2-Succinyl-5-enolpyruvyl-6-hydroxy-3-cyclohexene-1-carboxylate. Isochorismate + 2-Oxoglutarate <=> 2-Succinyl-5-enolpyruvyl-6-hydroxy-3-cyclohexene-1-carboxylate + CO2 (R08165, EC 2.2.1.9). Catalysed by 2-succinyl-5-enolpyruvyl-6-hydroxy-3-cyclohexene-1-carboxylate synthase: LI66_15265.
Step 3: 2-Succinyl-5-enolpyruvyl-6-hydroxy-3-cyclohexene-1-carboxylate <=> (1R,6R)-6-Hydroxy-2-succinylcyclohexa-2,4-diene-1-carboxylate. 2-Succinyl-5-enolpyruvyl-6-hydroxy-3-cyclohexene-1-carboxylate <=> (1R,6R)-6-Hydroxy-2-succinylcyclohexa-2,4-diene-1-carboxylate + Pyruvate (R08166, EC 4.2.99.20). Catalysed by 2-succinyl-6-hydroxy-2,4-cyclohexadiene-1-carboxylate synthase: LI66_15260.
Step 4: (1R,6R)-6-Hydroxy-2-succinylcyclohexa-2,4-diene-1-carboxylate <=> 2-Succinylbenzoate. 2-Succinylbenzoate + H2O <=> (1R,6R)-6-Hydroxy-2-succinylcyclohexa-2,4-diene-1-carboxylate (R04031, EC 4.2.1.113). Catalysed by o-succinylbenzoate synthase: LI66_15250.
Step 5: 2-Succinylbenzoate <=> 2-Succinylbenzoyl-CoA. ATP + 2-Succinylbenzoate + CoA <=> AMP + Diphosphate + 2-Succinylbenzoyl-CoA (R04030, EC 6.2.1.26). Catalysed by o-succinylbenzoate---CoA ligase: LI66_15245.
Step 6: 2-Succinylbenzoyl-CoA <=> 1,4-Dihydroxy-2-naphthoyl-CoA. 2-Succinylbenzoyl-CoA <=> 1,4-Dihydroxy-2-naphthoyl-CoA + H2O (R07263, EC 4.1.3.36). Catalysed by naphthoate synthase: LI66_15255.
Step 7: 1,4-Dihydroxy-2-naphthoyl-CoA <=> 1,4-Dihydroxy-2-naphthoate. 1,4-Dihydroxy-2-naphthoyl-CoA + H2O <=> 1,4-Dihydroxy-2-naphthoate + CoA (R07262, EC 3.1.2.28). Catalysed by 1,4-dihydroxy-2-naphthoyl-CoA hydrolase: LI66_09270.
Step 8: 1,4-Dihydroxy-2-naphthoate + all-trans-Polyprenyl diphosphate <=> Demethylmenaquinol. all-trans-Polyprenyl diphosphate + 1,4-Dihydroxy-2-naphthoate <=> Demethylmenaquinol + Diphosphate + CO2 (R10757, EC 2.5.1.74). Catalysed by 1,4-dihydroxy-2-naphthoate polyprenyltransferase: LI66_22245.
Step 9: Demethylmenaquinol <=> Menaquinol. Demethylmenaquinol + S-Adenosyl-L-methionine <=> Menaquinol + S-Adenosyl-L-homocysteine (R09736, EC 2.1.1.163). Catalysed by demethylmenaquinone methyltransferase / 2-methoxy-6-polyprenyl-1,4-benzoquinol methylase: ubiE (LI66_01040).

Ubiquinone biosynthesis, prokaryotes, chorismate (+ polyprenyl-PP) => ubiquinol (module M00117, complete in this genome):
Step 1: Chorismate <=> 4-Hydroxybenzoate. 4-Hydroxybenzoate + Pyruvate <=> Chorismate (R01302, EC 4.1.3.40). Catalysed by chorismate lyase: ubiC (LI66_01510).
Step 2: 4-Hydroxybenzoate + all-trans-Polyprenyl diphosphate <=> 4-Hydroxy-3-polyprenylbenzoate. all-trans-Polyprenyl diphosphate + 4-Hydroxybenzoate <=> 4-Hydroxy-3-polyprenylbenzoate + Diphosphate (R05000, EC 2.5.1.39). Catalysed by 4-hydroxybenzoate polyprenyltransferase: ubiA (LI66_01515).
Step 3: 4-Hydroxy-3-polyprenylbenzoate <=> 2-Polyprenylphenol. 2-Polyprenylphenol + CO2 <=> 4-Hydroxy-3-polyprenylbenzoate (R04985, EC 4.1.1.98). Catalysed by 4-hydroxy-3-polyprenylbenzoate decarboxylase: LI66_01080; flavin prenyltransferase: LI66_15495, LI66_17785.
Step 4: 2-Polyprenylphenol <=> 2-Polyprenyl-6-hydroxyphenol. 2-Polyprenylphenol + NADPH + H+ + Oxygen <=> 2-Polyprenyl-6-hydroxyphenol + NADP+ + H2O (R08768, EC 1.14.13.240). Catalysed by 2-polyprenylphenol 6-hydroxylase: LI66_18550.
Step 5: 2-Polyprenyl-6-hydroxyphenol <=> 2-Polyprenyl-6-methoxyphenol. 2-Polyprenyl-6-hydroxyphenol + S-Adenosyl-L-methionine <=> 2-Polyprenyl-6-methoxyphenol + S-Adenosyl-L-homocysteine (R08769, EC 2.1.1.222). Catalysed by 2-polyprenyl-6-hydroxyphenyl methylase / 3-demethylubiquinone-9 3-methyltransferase: LI66_15165.
Step 6: 2-Polyprenyl-6-methoxyphenol <=> 2-Methoxy-6-all-trans-polyprenyl-1,4-benzoquinol. 2-Polyprenyl-6-methoxyphenol + Oxygen <=> 2-Methoxy-6-all-trans-polyprenyl-1,4-benzoquinol + H2O (R12658, EC 1.14.13.-). Catalysed by 2-octaprenyl-6-methoxyphenol hydroxylase: LI66_18555.
Step 7: 2-Methoxy-6-all-trans-polyprenyl-1,4-benzoquinol <=> 5-Methoxy-2-methyl-3-(all-trans-polyprenyl)benzene-1,4-diol. S-Adenosyl-L-methionine + 2-Methoxy-6-all-trans-polyprenyl-1,4-benzoquinol <=> S-Adenosyl-L-homocysteine + 5-Methoxy-2-methyl-3-(all-trans-polyprenyl)benzene-1,4-diol (R09737, EC 2.1.1.201). Catalysed by demethylmenaquinone methyltransferase / 2-methoxy-6-polyprenyl-1,4-benzoquinol methylase: ubiE.
Step 8: 5-Methoxy-2-methyl-3-(all-trans-polyprenyl)benzene-1,4-diol <=> 3-Demethylubiquinol. 5-Methoxy-2-methyl-3-(all-trans-polyprenyl)benzene-1,4-diol + Reduced acceptor + Oxygen <=> 3-Demethylubiquinol + Acceptor + H2O (R12067, EC 1.14.99.60). Catalysed by 3-demethoxyubiquinol 3-hydroxylase: ubiF (LI66_06040).
Step 9: 3-Demethylubiquinol <=> Ubiquinol. S-Adenosyl-L-methionine + 3-Demethylubiquinol <=> S-Adenosyl-L-homocysteine + Ubiquinol (R12657, EC 2.1.1.64). Catalysed by 2-polyprenyl-6-hydroxyphenyl methylase / 3-demethylubiquinone-9 3-methyltransferase: LI66_15165.

C5 isoprenoid biosynthesis, non-mevalonate pathway (module M00096, complete in this genome):
Step 1: D-Glyceraldehyde 3-phosphate + Pyruvate <=> 1-Deoxy-D-xylulose 5-phosphate. Pyruvate + D-Glyceraldehyde 3-phosphate <=> 1-Deoxy-D-xylulose 5-phosphate + CO2 (R05636, EC 2.2.1.7). Catalysed by 1-deoxy-D-xylulose-5-phosphate synthase: LI66_04780.
Step 2: 1-Deoxy-D-xylulose 5-phosphate <=> 2-C-Methyl-D-erythritol 4-phosphate. 2-C-Methyl-D-erythritol 4-phosphate + NADP+ <=> 1-Deoxy-D-xylulose 5-phosphate + NADPH + H+ (R05688, EC 1.1.1.267). Catalysed by 1-deoxy-D-xylulose-5-phosphate reductoisomerase: LI66_04090.
Step 3: 2-C-Methyl-D-erythritol 4-phosphate <=> 4-(Cytidine 5'-diphospho)-2-C-methyl-D-erythritol. 2-C-Methyl-D-erythritol 4-phosphate + CTP <=> 4-(Cytidine 5'-diphospho)-2-C-methyl-D-erythritol + Diphosphate (R05633, EC 2.7.7.60). Catalysed by 2-C-methyl-D-erythritol 4-phosphate cytidylyltransferase: LI66_17840.
Step 4: 4-(Cytidine 5'-diphospho)-2-C-methyl-D-erythritol <=> 2-Phospho-4-(cytidine 5'-diphospho)-2-C-methyl-D-erythritol. 4-(Cytidine 5'-diphospho)-2-C-methyl-D-erythritol + ATP <=> 2-Phospho-4-(cytidine 5'-diphospho)-2-C-methyl-D-erythritol + ADP (R05634, EC 2.7.1.148). Catalysed by 4-diphosphocytidyl-2-C-methyl-D-erythritol kinase: LI66_12580.
Step 5: 2-Phospho-4-(cytidine 5'-diphospho)-2-C-methyl-D-erythritol <=> 2-C-Methyl-D-erythritol 2,4-cyclodiphosphate. 2-Phospho-4-(cytidine 5'-diphospho)-2-C-methyl-D-erythritol <=> 2-C-Methyl-D-erythritol 2,4-cyclodiphosphate + CMP (R05637, EC 4.6.1.12). Catalysed by 2-C-methyl-D-erythritol 2,4-cyclodiphosphate synthase: ispF (LI66_17835).
Step 6: 2-C-Methyl-D-erythritol 2,4-cyclodiphosphate <=> 1-Hydroxy-2-methyl-2-butenyl 4-diphosphate. 2-C-Methyl-D-erythritol 2,4-cyclodiphosphate + 2 Reduced ferredoxin <=> 1-Hydroxy-2-methyl-2-butenyl 4-diphosphate + H2O + 2 Oxidized ferredoxin (R08689, EC 1.17.7.1). Catalysed by (E)-4-hydroxy-3-methylbut-2-enyl-diphosphate synthase: LI66_16175. Alternatively: 1-Hydroxy-2-methyl-2-butenyl 4-diphosphate + H2O + Oxidized flavodoxin <=> 2-C-Methyl-D-erythritol 2,4-cyclodiphosphate + Reduced flavodoxin (R10859, EC 1.17.7.3). Catalysed by (E)-4-hydroxy-3-methylbut-2-enyl-diphosphate synthase: LI66_16175.
Step 7: 1-Hydroxy-2-methyl-2-butenyl 4-diphosphate <=> Isopentenyl diphosphate. 1-Hydroxy-2-methyl-2-butenyl 4-diphosphate + 2 Reduced ferredoxin + 2 H+ <=> Isopentenyl diphosphate + 2 Oxidized ferredoxin + H2O (R05884, EC 1.17.7.4). Catalysed by 4-hydroxy-3-methylbut-2-en-1-yl diphosphate reductase: ispH (LI66_03445).
Step 8: Isopentenyl diphosphate <=> Dimethylallyl diphosphate (R01123, EC 5.3.3.2). Catalysed by isopentenyl-diphosphate Delta-isomerase: LI66_18435.

Siroheme biosynthesis, glutamyl-tRNA => siroheme (module M00846, complete in this genome):
Step 1: L-Glutamyl-tRNA(Glu) <=> (S)-4-Amino-5-oxopentanoate. Reaction R04109 (hemA), as in step 2 of module M00121.
Step 2: (S)-4-Amino-5-oxopentanoate <=> 5-Aminolevulinate. Reaction R02272 (LI66_04005), as in step 3 of module M00121.
Step 3: 5-Aminolevulinate <=> Porphobilinogen. Reaction R00036 (LI66_04535), as in step 4 of module M00121.
Step 4: Porphobilinogen <=> Hydroxymethylbilane. Reaction R00084 (hemC), as in step 5 of module M00121.
Step 5: Hydroxymethylbilane <=> Uroporphyrinogen III. Reaction R03165 (hemD), as in step 6 of module M00121.
Step 6: Uroporphyrinogen III <=> Precorrin 2. 2 S-Adenosyl-L-methionine + Uroporphyrinogen III <=> 2 S-Adenosyl-L-homocysteine + Precorrin 2 (R03194, EC 2.1.1.107). Catalysed by uroporphyrin-III C-methyltransferase / precorrin-2 dehydrogenase / sirohydrochlorin ferrochelatase: LI66_17870, cysG (LI66_20870); uroporphyrin-III C-methyltransferase: LI66_00910.
Step 7: Precorrin 2 <=> Sirohydrochlorin. Precorrin 2 + NAD+ <=> Sirohydrochlorin + NADH + H+ (R03947, EC 1.3.1.76). Catalysed by uroporphyrin-III C-methyltransferase / precorrin-2 dehydrogenase / sirohydrochlorin ferrochelatase: LI66_17870, cysG.
Step 8: Sirohydrochlorin <=> Siroheme. Siroheme + 2 H+ <=> Fe2+ + Sirohydrochlorin (R02864, EC 4.99.1.4). Catalysed by uroporphyrin-III C-methyltransferase / precorrin-2 dehydrogenase / sirohydrochlorin ferrochelatase: LI66_17870, cysG.

Ubiquinone biosynthesis, O2-independent, prokaryotes, chorismate (+ polyprenyl-PP) => ubiquinol (module M00989, complete in this genome):
Step 1: Chorismate <=> 4-Hydroxybenzoate. Reaction R01302 (ubiC), as in step 1 of module M00117.
Step 2: 4-Hydroxybenzoate + all-trans-Polyprenyl diphosphate <=> 4-Hydroxy-3-polyprenylbenzoate. Reaction R05000 (ubiA), as in step 2 of module M00117.
Step 3: 4-Hydroxy-3-polyprenylbenzoate <=> 2-Polyprenylphenol. Reaction R04985 (LI66_01080, LI66_15495, LI66_17785), as in step 3 of module M00117.
Step 4: 2-Polyprenylphenol <=> 2-Polyprenyl-6-hydroxyphenol. 2-Polyprenylphenol + Prephenate + Acceptor <=> 2-Polyprenyl-6-hydroxyphenol + Phenylpyruvate + CO2 + Reduced acceptor (R13439, EC 1.97.1.15). Catalysed by 2-(all-trans-polyprenyl)phenol 6-hydroxylase (prephenate) UbiU: LI66_19850; 2-(all-trans-polyprenyl)phenol 6-hydroxylase (prephenate) UbiV: LI66_19855.
Step 5: 2-Polyprenyl-6-hydroxyphenol <=> 2-Polyprenyl-6-methoxyphenol. Reaction R08769 (LI66_15165), as in step 5 of module M00117.
Step 6: 2-Polyprenyl-6-methoxyphenol <=> 2-Methoxy-6-all-trans-polyprenyl-1,4-benzoquinol. 2-Polyprenyl-6-methoxyphenol + Prephenate + Acceptor <=> 2-Methoxy-6-all-trans-polyprenyl-1,4-benzoquinol + Phenylpyruvate + CO2 + Reduced acceptor (R13440, EC 1.97.1.15). Catalysed by 2-(all-trans-polyprenyl)phenol 6-hydroxylase (prephenate) UbiU: LI66_19850; 2-(all-trans-polyprenyl)phenol 6-hydroxylase (prephenate) UbiV: LI66_19855.
Step 7: 2-Methoxy-6-all-trans-polyprenyl-1,4-benzoquinol <=> 5-Methoxy-2-methyl-3-(all-trans-polyprenyl)benzene-1,4-diol. Reaction R09737 (ubiE), as in step 7 of module M00117.
Step 8: 5-Methoxy-2-methyl-3-(all-trans-polyprenyl)benzene-1,4-diol <=> 3-Demethylubiquinol. 5-Methoxy-2-methyl-3-(all-trans-polyprenyl)benzene-1,4-diol + Prephenate + Acceptor <=> 3-Demethylubiquinol + Phenylpyruvate + CO2 + Reduced acceptor (R13441, EC 1.97.1.15). Catalysed by 2-(all-trans-polyprenyl)phenol 6-hydroxylase (prephenate) UbiU: LI66_19850; 2-(all-trans-polyprenyl)phenol 6-hydroxylase (prephenate) UbiV: LI66_19855.
Step 9: 3-Demethylubiquinol <=> Ubiquinol. Reaction R12657 (LI66_15165), as in step 9 of module M00117.

Shikimate pathway, phosphoenolpyruvate + erythrose-4P => chorismate (module M00022, complete in this genome):
Step 1: Phosphoenolpyruvate + D-Erythrose 4-phosphate <=> 2-Dehydro-3-deoxy-D-arabino-heptonate 7-phosphate. Phosphoenolpyruvate + D-Erythrose 4-phosphate + H2O <=> 2-Dehydro-3-deoxy-D-arabino-heptonate 7-phosphate + Orthophosphate (R01826, EC 2.5.1.54). Catalysed by 3-deoxy-7-phosphoheptulonate synthase: LI66_06390, LI66_09235, LI66_16790.
Step 2: 2-Dehydro-3-deoxy-D-arabino-heptonate 7-phosphate <=> 3-Dehydroquinate. 2-Dehydro-3-deoxy-D-arabino-heptonate 7-phosphate <=> 3-Dehydroquinate + Orthophosphate (R03083, EC 4.2.3.4). Catalysed by 3-dehydroquinate synthase: aroB (LI66_20905).
Step 3: 3-Dehydroquinate <=> 3-Dehydroshikimate. 3-Dehydroquinate <=> 3-Dehydroshikimate + H2O (R03084, EC 4.2.1.10). Catalysed by 3-dehydroquinate dehydratase II: LI66_20345.
Step 4: 3-Dehydroshikimate <=> Shikimate. Shikimate + NADP+ <=> 3-Dehydroshikimate + NADPH + H+ (R02413, EC 1.1.1.25). Catalysed by shikimate dehydrogenase: LI66_20460.
Step 5: Shikimate <=> Shikimate 3-phosphate. ATP + Shikimate <=> ADP + Shikimate 3-phosphate (R02412, EC 2.7.1.71). Catalysed by shikimate kinase: LI66_04620, aroK (LI66_20910).
Step 6: Shikimate 3-phosphate <=> 5-O-(1-Carboxyvinyl)-3-phosphoshikimate. Phosphoenolpyruvate + Shikimate 3-phosphate <=> Orthophosphate + 5-O-(1-Carboxyvinyl)-3-phosphoshikimate (R03460, EC 2.5.1.19). Catalysed by 3-phosphoshikimate 1-carboxyvinyltransferase: LI66_07510.
Step 7: 5-O-(1-Carboxyvinyl)-3-phosphoshikimate <=> Chorismate. 5-O-(1-Carboxyvinyl)-3-phosphoshikimate <=> Chorismate + Orthophosphate (R01714, EC 4.2.3.5). Catalysed by chorismate synthase: LI66_15585.

Tryptophan biosynthesis, chorismate => tryptophan (module M00023, complete in this genome):
Step 1: Chorismate <=> Anthranilate. Chorismate + Ammonia <=> Anthranilate + Pyruvate + H2O (R00985, EC 4.1.3.27). Catalysed by anthranilate synthase component I: LI66_12260; anthranilate synthase/phosphoribosyltransferase: LI66_12265. Alternatively: Chorismate + L-Glutamine <=> Anthranilate + Pyruvate + L-Glutamate (R00986, EC 4.1.3.27). Catalysed by anthranilate synthase component I: LI66_12260; anthranilate synthase/phosphoribosyltransferase: LI66_12265.
Step 2: Anthranilate <=> N-(5-Phospho-D-ribosyl)anthranilate. N-(5-Phospho-D-ribosyl)anthranilate + Diphosphate <=> Anthranilate + 5-Phospho-alpha-D-ribose 1-diphosphate (R01073, EC 2.4.2.18). Catalysed by anthranilate synthase/phosphoribosyltransferase: LI66_12265.
Step 3: N-(5-Phospho-D-ribosyl)anthranilate <=> 1-(2-Carboxyphenylamino)-1-deoxy-D-ribulose 5-phosphate (R03509, EC 5.3.1.24). Catalysed by indole-3-glycerol phosphate synthase / phosphoribosylanthranilate isomerase: LI66_12270.
Step 4: 1-(2-Carboxyphenylamino)-1-deoxy-D-ribulose 5-phosphate <=> Indoleglycerol phosphate. 1-(2-Carboxyphenylamino)-1-deoxy-D-ribulose 5-phosphate <=> Indoleglycerol phosphate + CO2 + H2O (R03508, EC 4.1.1.48). Catalysed by indole-3-glycerol phosphate synthase / phosphoribosylanthranilate isomerase: LI66_12270.
Step 5: Indoleglycerol phosphate <=> L-Tryptophan. L-Serine + Indoleglycerol phosphate <=> L-Tryptophan + D-Glyceraldehyde 3-phosphate + H2O (R02722, EC 4.2.1.20). Catalysed by tryptophan synthase alpha chain: LI66_12280; tryptophan synthase beta chain: LI66_12275.

Glyoxylate cycle (module M00012, complete in this genome):
Step 1: Acetyl-CoA + Oxaloacetate <=> Citrate. Citrate + CoA <=> Acetyl-CoA + H2O + Oxaloacetate (R00351, EC 2.3.3.1). Catalysed by citrate synthase: gltA (LI66_06230).
Step 2: Citrate <=> cis-Aconitate. Citrate <=> cis-Aconitate + H2O (R01325, EC 4.2.1.3). Catalysed by aconitate hydratase: LI66_12195; aconitate hydratase 2 / 2-methylisocitrate dehydratase: LI66_03830.
Step 3: cis-Aconitate <=> Isocitrate. Isocitrate <=> cis-Aconitate + H2O (R01900, EC 4.2.1.3). Catalysed by aconitate hydratase: LI66_12195; aconitate hydratase 2 / 2-methylisocitrate dehydratase: LI66_03830.
Step 4: Isocitrate <=> Glyoxylate. Isocitrate <=> Succinate + Glyoxylate (R00479, EC 4.1.3.1). Catalysed by isocitrate/methylisocitrate lyase: LI66_01395.
Step 5: Acetyl-CoA + Glyoxylate <=> (S)-Malate. (S)-Malate + CoA <=> Acetyl-CoA + H2O + Glyoxylate (R00472, EC 2.3.3.9). Catalysed by malate synthase: LI66_01390.
Step 6: (S)-Malate <=> Oxaloacetate. (S)-Malate + NAD+ <=> Oxaloacetate + NADH + H+ (R00342, EC 1.1.1.37). Catalysed by malate dehydrogenase: LI66_20245.

Threonine biosynthesis, aspartate => homoserine => threonine (module M00018, complete in this genome):
Step 1: L-Aspartate <=> 4-Phospho-L-aspartate. ATP + L-Aspartate <=> ADP + 4-Phospho-L-aspartate (R00480, EC 2.7.2.4). Catalysed by aspartate kinase: LI66_01445; bifunctional aspartokinase / homoserine dehydrogenase 1: thrA (LI66_03345); bifunctional aspartokinase / homoserine dehydrogenase 2: metL (LI66_22195).
Step 2: 4-Phospho-L-aspartate <=> L-Aspartate 4-semialdehyde. L-Aspartate 4-semialdehyde + Orthophosphate + NADP+ <=> 4-Phospho-L-aspartate + NADPH + H+ (R02291, EC 1.2.1.11). Catalysed by aspartate-semialdehyde dehydrogenase: LI66_21110.
Step 3: L-Aspartate 4-semialdehyde <=> L-Homoserine. L-Homoserine + NAD+ <=> L-Aspartate 4-semialdehyde + NADH + H+ (R01773, EC 1.1.1.3). Catalysed by bifunctional aspartokinase / homoserine dehydrogenase 1: thrA; bifunctional aspartokinase / homoserine dehydrogenase 2: metL. Alternatively: L-Homoserine + NADP+ <=> L-Aspartate 4-semialdehyde + NADPH + H+ (R01775, EC 1.1.1.3). Catalysed by bifunctional aspartokinase / homoserine dehydrogenase 1: thrA; bifunctional aspartokinase / homoserine dehydrogenase 2: metL.
Step 4: L-Homoserine <=> O-Phospho-L-homoserine. ATP + L-Homoserine <=> ADP + O-Phospho-L-homoserine (R01771, EC 2.7.1.39). Catalysed by homoserine kinase: LI66_03350.
Step 5: O-Phospho-L-homoserine <=> L-Threonine. O-Phospho-L-homoserine + H2O <=> L-Threonine + Orthophosphate (R01466, EC 4.2.3.1). Catalysed by threonine synthase: LI66_03355.

Trehalose biosynthesis, D-glucose-1P => trehalose (module M00565, complete in this genome):
Step 1: D-Glucose 1-phosphate <=> ADP-glucose. ATP + D-Glucose 1-phosphate <=> Diphosphate + ADP-glucose (R00948, EC 2.7.7.27). Catalysed by glucose-1-phosphate adenylyltransferase: glgC (LI66_21095).
Step 2: ADP-glucose <=> Amylose. ADP-glucose + Amylose <=> ADP + Amylose (R02421, EC 2.4.1.21). Catalysed by starch synthase: glgA (LI66_21090).
Step 3: Amylose <=> Starch (R02110, EC 2.4.1.18). Catalysed by 1,4-alpha-glucan branching enzyme: LI66_21105.
Step 4: Starch <=> Maltodextrin. Starch + n H2O <=> (n+1) Maltodextrin (R11261, EC 3.2.1.68). Catalysed by isoamylase: LI66_10940.
Step 5: Maltodextrin <=> 1-alpha-D-[(1->4)-alpha-D-Glucosyl](n-1)-alpha-D-glucopyranoside (R01824, EC 5.4.99.15). Catalysed by (1->4)-alpha-D-glucan 1-alpha-D-glucosylmutase: LI66_10945.
Step 6: 1-alpha-D-[(1->4)-alpha-D-Glucosyl](n-1)-alpha-D-glucopyranoside <=> alpha,alpha-Trehalose. 1-alpha-D-[(1->4)-alpha-D-Glucosyl](n-1)-alpha-D-glucopyranoside + H2O <=> alpha,alpha-Trehalose + Maltodextrin (R11256, EC 3.2.1.141). Catalysed by maltooligosyltrehalose trehalohydrolase: LI66_10950.
